Pathway: Sulfoquinovose metabolism - Escherichia coli O157:H7 Xuzhou21 (EHEC)
KEGG pathway elx00566
Organism: Escherichia coli O157:H7 Xuzhou21 (EHEC) (Prokaryotes > Bacteria > Enterobacteria > Escherichia)
Projected from a reference pathway through KEGG orthologs, so not all of it need apply to this organism.

[Sulfoquinovose degradation, sulfoglycolytic Embden-Meyerhof pathway, beta-sulfoquinovose => (S)-DHPS (module M01049, complete in this genome)]
(1) 6-Sulfo-beta-D-quinovose <=> 6-Deoxy-6-sulfo-D-fructose (R10765, EC 5.3.1.31). Catalysed by sulfoquinovose isomerase: CDCO157_4542.
(2) 6-Deoxy-6-sulfo-D-fructose => 6-Deoxy-6-sulfo-D-fructose 1-phosphate. ATP + 6-Deoxy-6-sulfo-D-fructose <=> ADP + 6-Deoxy-6-sulfo-D-fructose 1-phosphate (R10970, EC 2.7.1.184). Catalysed by sulfofructose kinase: CDCO157_4545.
(3) 6-Deoxy-6-sulfo-D-fructose 1-phosphate => (2S)-3-Sulfolactaldehyde. 6-Deoxy-6-sulfo-D-fructose 1-phosphate <=> Glycerone phosphate + (2S)-3-Sulfolactaldehyde (R10760, EC 4.1.2.57). Catalysed by sulfofructosephosphate aldolase: CDCO157_4543.
(4) (2S)-3-Sulfolactaldehyde => (2S)-2,3-Dihydroxypropane-1-sulfonate. (2S)-2,3-Dihydroxypropane-1-sulfonate + NAD+ <=> (2S)-3-Sulfolactaldehyde + NADH + H+ (R10719, EC 1.1.1.373). Catalysed by 4-hydroxybutyrate dehydrogenase / sulfolactaldehyde 3-reductase: CDCO157_4544.

[Further reactions]
* (2R)-3-Sulfolactate <=> 3-Sulfopyruvate. (2R)-3-Sulfolactate + NAD+ <=> 3-Sulfopyruvate + NADH + H+ (R07136, EC 1.1.1.37). Catalysed by malate dehydrogenase: CDCO157_3850.

[Other genes on the map]
* CDCO157_4539: alpha-glucosidase [K15922; EC 3.2.1.199]
* CDCO157_4541: putative aldose-1-epimerase [K28636; EC 5.1.3.43]

[Modules complete in this genome]
* Sulfoquinovose degradation, sulfoglycolytic Embden-Meyerhof pathway, beta-sulfoquinovose => (S)-DHPS (M01049)
